KBase model GCF_000829035.1: Terpenoid backbone biosynthesis
Organism: Lacticaseibacillus paracasei subsp. paracasei
10 reactions and 10 genes.
The model file names no subsystems; reactions are grouped by the subsystem or pathway that their identifiers have in BiGG, VMH, KEGG or MetaCyc, so a group may be only a fragment of its pathway.

1. ATP:4-(Cytidine 5'-diphospho)-2-C-methyl-D-erythritol 2-phosphotransferase (rxn03908_c0), EC 2.7.1.148
   ATP + 4--cytidine5-diphospho-2-C-methyl-D-erythritol <=> ADP + H+ + 2-phospho-4--cytidine5-diphospho-2-C-methyl-D-erythritol  (cytosol)
   Genes: LBPC_RS13140

2. (R)-Mevalonate:NADP+ oxidoreductase (CoA acylating) (rxn01501_c0), EC 1.1.1.34
   2 NADPH + 2 H+ + HMG-CoA => 2 NADP + CoA + Mevalonic acid  (cytosol)

3. ATP:(R)-mevalonate 5-phosphotransferase (rxn01607_c0), EC 2.7.1.36
   ATP + Mevalonic acid <=> ADP + H+ + 5-phosphomevalonate  (cytosol)
   Genes: LBPC_RS07355

4. ATP:(R)-5-phosphomevalonate phosphotransferase (rxn02322_c0), EC 2.7.4.2
   ATP + H+ + 5-phosphomevalonate <=> ADP + 5-diphosphomevalonate  (cytosol)
   Genes: LBPC_RS05445

5. ATP:(R)-5-diphosphomevalonate carboxy-lyase (adding ATP; isopentenyl-diphosphate-forming) (rxn00829_c0), EC 4.1.1.33
   ATP + 5-diphosphomevalonate => ADP + Phosphate + CO2 + Isopentenyldiphosphate  (cytosol)
   Genes: LBPC_RS07360

6. trans,trans-Farnesyl-diphosphate:isopentenyl-diphosphate farnesyltranstransferase (rxn01486_c0), EC 2.5.1.29
   Isopentenyldiphosphate + Farnesyldiphosphate => PPi + H+ + Geranylgeranyl diphosphate  (cytosol)
   Genes: (LBPC_RS11510 and LBPC_RS10880) or LBPC_RS11505

7. Isopentenyl-diphosphate delta3-delta2-isomerase (rxn00830_c0), EC 5.3.3.2
   Isopentenyldiphosphate <=> DMAPP  (cytosol)
   Genes: LBPC_RS07365

8. Dimethylallyl-diphosphate:isopentenyl-diphosphate (rxn01213_c0), EC 2.5.1.1
   Isopentenyldiphosphate + DMAPP => PPi + H+ + Geranyldiphosphate  (cytosol)
   Genes: LBPC_RS08065

9. Geranyl-diphosphate:isopentenyl-diphosphate geranyltrans-transferase (rxn01466_c0), EC 2.5.1.10
   Isopentenyldiphosphate + Geranyldiphosphate => PPi + H+ + Farnesyldiphosphate  (cytosol)
   Genes: LBPC_RS08065

10. Undecaprenyl diphosphate synthase (rxn09345_c0), EC 2.5.1.31
   8 Isopentenyldiphosphate + Farnesyldiphosphate <=> 8 PPi + 8 H+ + Bactoprenyl diphosphate  (cytosol)
   Genes: LBPC_RS07800

Genes: LBPC_RS11510, LBPC_RS10880, LBPC_RS11505, LBPC_RS07365, LBPC_RS13140, LBPC_RS07360, LBPC_RS07355, LBPC_RS08065, LBPC_RS05445, LBPC_RS07800